Path2Models BMID000000141501: Phenylalanine metabolism
Organism: Staphylococcus aureus (strain Mu50 / ATCC 700699)
7 reactions and 5 genes.
The model assigns no subsystems; reactions are grouped by the KEGG pathway of their KEGG reaction, so a group may be only a fragment of its pathway. Arrows are two-way because the pipeline did not curate directions.

1. L-Phenylalanine:2-oxoglutarate aminotransferase (MNXR32168_i), EC 2.6.1.1, 2.6.1.24, 2.6.1.42, 2.6.1.5, 2.6.1.57, 2.6.1.58, 2.6.1.60, 2.6.1.7, 2.6.1.9
   2-oxoglutarate + L-phenylalanine <=> keto-phenylpyruvate + L-glutamate  (intracellular)
   Genes: SAV0724 or SAV2677
   KEGG R00694

2. D-Phenylalanine:2-oxoglutarate aminotransferase (MNXR14849_i), EC 2.6.1.21
   2-oxoglutarate + D-phenylalanine zwitterion <=> keto-phenylpyruvate + D-glutamate  (intracellular)
   Genes: SAV1750
   KEGG R01582

3. L-phenylalanine:NAD+ oxidoreductase (deaminating) (MNXR7121_i), EC 1.4.1.20, 1.4.1.9
   H2O + NAD(+) + L-phenylalanine <=> H(+) + NADH(2-) + NH4(+) + keto-phenylpyruvate  (intracellular)
   Genes: SAV0724 or SAV2677
   KEGG R00688

4. acetaldehyde:NAD+ oxidoreductase (CoA-acetylating) (MNXR353_i), EC 1.2.1.10
   H(+) + NADH(2-) + acetyl-CoA(4-) <=> CoA + acetaldehyde + NAD(+)  (intracellular)
   Genes: SAV0148
   KEGG R00228

5. L-Phenylalanine:oxygen oxidoreductase (deaminating) (MNXR10200_i), EC 1.4.3.2
   H2O + dioxygen + L-phenylalanine <=> NH4(+) + keto-phenylpyruvate + hydrogen peroxide  (intracellular)
   Genes: SAV0724 or SAV2677
   KEGG R00689

6. L-phenylalanine:pyruvate aminotransferase (MNXR8072_i), EC 2.6.1.58
   pyruvate + L-phenylalanine <=> keto-phenylpyruvate + L-alanine zwitterion  (intracellular)
   Genes: SAV0724 or SAV2677
   KEGG R00692

7. Succinyl-CoA:acetyl-CoA C-acyltransferase (MNXR209_i), EC 2.3.1.-, 2.3.1.16, 2.3.1.174
   CoA + 3-oxoadipyl-CoA(5-) <=> acetyl-CoA(4-) + succinyl-CoA(5-)  (intracellular)
   Genes: SAV0231
   KEGG R00829

Genes: SAV0724, SAV2677, SAV1750, SAV0231, SAV0148